Path2Models BMID000000141012: Selenocompound metabolism
Organism: Aeromonas hydrophila subsp. hydrophila (strain ATCC 7966 / NCIB 9240)
12 reactions and 16 genes.
The model assigns no subsystems; reactions are grouped by the KEGG pathway of their KEGG reaction, so a group may be only a fragment of its pathway. Arrows are two-way because the pipeline did not curate directions.

- 2 H(+) + 3 H2O + 3 NADP(+) + hydrogen selenide ⇌ 5 H(+) + selenous acid + 3 NADPH in the intracellular. Hydrogen selenide:NADP+ oxidoreductase (EC 1.8.1.2, 1.8.1.9), encoded by trxB [AHA_1863].
- selenic acid + AH2 ⇌ selenous acid + H2O + an oxidized electron acceptor in the intracellular. selenite:reduced acceptor oxidoreductase (EC 1.97.1.9), encoded by ygfK [AHA_2170] or ygfM [AHA_2172] or AHA_RS11010 [AHA_2173].
- H2O + ATP + hydrogen selenide ⇌ H(+) + selenophosphate + AMP + phosphate in the intracellular. ATP:selenide, water phosphotransferase (EC 2.7.9.3), encoded by selD [AHA_2224].
- H(+) + phosphate + L-selenocysteinyl-tRNA(Sec) ⇌ selenophosphate + L-seryl-tRNA(Sec) in the intracellular. selenophosphate:L-seryl-tRNASec selenium transferase (EC 2.9.1.1), encoded by selA [AHA_2508] or AHA_RS19790 [AHA_3916].
- NH4(+) + 2-oxobutanoate + methylselenol ⇌ L-selenomethionine + H2O in the intracellular. Selenomethionine methanethiol-lyase (deaminating) (EC 4.4.1.1, 4.4.1.11), encoded by AHA_RS09830 [AHA_1947].
- diphosphate(3-) + AMP + Sem-tRNA(Met) ⇌ L-selenomethionine + ATP + tRNA(Met) in the intracellular. Selenomethionine:tRNAMet ligase (AMP-forming) (EC 6.1.1.10), encoded by metG [AHA_2233].
- 5 H(+) + L-selenomethionine + tetrahydropteroyltri-L-glutamate(4-) ⇌ 5 H(+) + selenohomocysteine + 5-methyltetrahydropteroyltri-L-glutamate(4-) in the intracellular. 5-methyltetrahydropteroyltri-L-glutamate:L-selenohomocysteine Se-methyltransferase (EC 2.1.1.13, 2.1.1.14), encoded by metH [AHA_0432] or metE [AHA_1956].
- 2 H(+) + NH4(+) + pyruvate + selenohomocysteine ⇌ 2 H(+) + L-selenocystathionine + H2O in the intracellular. Selenocystathionine L-homocysteine-lyase (deaminating) (EC 4.4.1.8), encoded by AHA_RS07190 [AHA_1428] or AHA_RS15735 [AHA_3110].
- H(+) + O-phosphonato-L-homoserine(2-) + L-selenocysteine zwitterion ⇌ H(+) + L-selenocystathionine + phosphate in the intracellular. O-phosphorylhomoserine:selenocysteine Se-(3-amino-3-carboxypropyl)transferase (EC 2.5.1.-, 2.5.1.48), encoded by metB [AHA_0589].
- H(+) + L-selenocystathionine + succinate(2-) ⇌ L-selenocysteine zwitterion + O-succinyl-L-homoserinate(1-) in the intracellular. O4-succinyl-L-homoserine:L-selenocysteine Se-(3-amino-3-carboxypropyl)transferase (EC 2.5.1.48), encoded by metB [AHA_0589].
- 2 H(+) + selenic acid + ATP ⇌ 2 H(+) + diphosphate(3-) + adenosine 5'-phosphoselenate in the intracellular. ATP:selenate adenylyltransferase (EC 2.7.7.4), encoded by cysN [AHA_3566] or cysD [AHA_3567].
- 2 H2O + 2 NADP(+) + methylselenol ⇌ 2 H(+) + Methylselenic acid + 2 NADPH in the intracellular. methaneselenol:NADP+ oxidoreductase (EC 1.8.1.9), encoded by trxB [AHA_1863].

Genes: trxB, selD, AHA_RS09830, metG, ygfK, ygfM, AHA_RS11010, metB, cysN, cysD, selA, AHA_RS19790, AHA_RS07190, AHA_RS15735, metH, metE